A KEGG organism pathway
Organism: Klebsiella pneumoniae 30684/NJST258_2 (Prokaryotes > Bacteria > Enterobacteria > Klebsiella)
The steps and any description are KEGG's general ones. This genome's genes are matched to them by orthology.

## Reaction sequence 1
(1) L-Glutamate => N-Acetyl-L-glutamate. Acetyl-CoA + L-Glutamate <=> CoA + N-Acetyl-L-glutamate (R00259, EC 2.3.1.1). Catalysed by amino-acid N-acetyltransferase: KPNJ2_01049.
(2) N-Acetyl-L-glutamate => N-Acetyl-L-glutamate 5-phosphate. ATP + N-Acetyl-L-glutamate <=> ADP + N-Acetyl-L-glutamate 5-phosphate (R02649, EC 2.7.2.8). Catalysed by acetylglutamate kinase: KPNJ2_05303.
(3) N-Acetyl-L-glutamate 5-phosphate => N-Acetyl-L-glutamate 5-semialdehyde. N-Acetyl-L-glutamate 5-semialdehyde + Orthophosphate + NADP+ <=> N-Acetyl-L-glutamate 5-phosphate + NADPH + H+ (R03443, EC 1.2.1.38). Catalysed by N-acetyl-gamma-glutamyl-phosphate reductase: KPNJ2_05304.
(4) N-Acetyl-L-glutamate 5-semialdehyde => N-Acetylornithine. N-Acetylornithine + 2-Oxoglutarate <=> N-Acetyl-L-glutamate 5-semialdehyde + L-Glutamate (R02283, EC 2.6.1.11). Catalysed by acetylornithine/N-succinyldiaminopimelate aminotransferase: KPNJ2_00393.
(5) N-Acetylornithine => L-Ornithine. N-Acetylornithine + H2O <=> Acetate + L-Ornithine (R00669, EC 3.5.1.16). Catalysed by acetylornithine deacetylase: KPNJ2_05305.

## Reaction sequence 2
(1) Carbamoyl phosphate + L-Ornithine => L-Citrulline. Carbamoyl phosphate + L-Ornithine <=> Orthophosphate + L-Citrulline (R01398, EC 2.1.3.3). Catalysed by ornithine carbamoyltransferase: KPNJ2_04904.
(2) L-Citrulline + L-Aspartate => N-(L-Arginino)succinate. ATP + L-Citrulline + L-Aspartate <=> AMP + Diphosphate + N-(L-Arginino)succinate (R01954, EC 6.3.4.5). Catalysed by argininosuccinate synthase: KPNJ2_00609.
(3) N-(L-Arginino)succinate => L-Arginine + Fumarate. N-(L-Arginino)succinate <=> Fumarate + L-Arginine (R01086, EC 4.3.2.1). Catalysed by argininosuccinate lyase: KPNJ2_05302.

## Reaction sequence 3 (genes listed for only part of it)
(1) Ammonia => L-Glutamine. ATP + L-Glutamate + Ammonia <=> ADP + Orthophosphate + L-Glutamine (R00253, EC 6.3.1.2). Catalysed by glutamine synthetase: KPNJ2_05381.
(2) L-Glutamine => Carbamoyl phosphate. 2 ATP + L-Glutamine + HCO3- + H2O <=> 2 ADP + Orthophosphate + L-Glutamate + Carbamoyl phosphate (R00575, EC 6.3.5.5). Catalysed by carbamoyl-phosphate synthase large subunit: KPNJ2_04652; carbamoyl-phosphate synthase small subunit: KPNJ2_04653.
(3) Carbamoyl phosphate => L-Citrulline. Reaction R01398 (KPNJ2_04904), as in step 1 of reaction sequence 2.
(4) L-Citrulline => N-(L-Arginino)succinate. Reaction R01954 (KPNJ2_00609), as in step 2 of reaction sequence 2.
(5) N-(L-Arginino)succinate => L-Arginine. Reaction R01086 (KPNJ2_05302), as in step 3 of reaction sequence 2.
(6) L-Arginine => CO2 + Ammonia. Reaction R13308. No gene is listed for this step.

## Further reactions
  N-Acetyl-L-citrulline => L-Citrulline. N-Acetyl-L-citrulline + H2O <=> Acetate + L-Citrulline (R09107, EC 3.5.1.16). Catalysed by acetylornithine deacetylase: KPNJ2_05305.
  L-Glutamate <=> Ammonia. L-Glutamate + NAD+ + H2O <=> 2-Oxoglutarate + Ammonia + NADH + H+ (R00243, EC 1.4.1.3). Catalysed by glutamate dehydrogenase (NAD(P)+): KPNJ2_03005.
  L-Glutamate <=> Ammonia. L-Glutamate + NADP+ + H2O <=> 2-Oxoglutarate + Ammonia + NADPH + H+ (R00248, EC 1.4.1.3, 1.4.1.4). Catalysed by glutamate dehydrogenase (NAD(P)+): KPNJ2_03005; glutamate dehydrogenase (NADP+): KPNJ2_03291.
  L-Glutamine => Ammonia. L-Glutamine + H2O <=> L-Glutamate + Ammonia (R00256, EC 3.5.1.2, 6.3.5.5). Catalysed by glutaminase: KPNJ2_02831; carbamoyl-phosphate synthase large subunit: KPNJ2_04652; carbamoyl-phosphate synthase small subunit: KPNJ2_04653.
  Urea => Ammonia + HCO3-. Urea + 2 H2O <=> HCO3- + 2 Ammonia (R13420, EC 3.5.1.5). Catalysed by urease subunit alpha: KPNJ2_00738; urease subunit beta: KPNJ2_00739; urease subunit gamma: KPNJ2_00740.
  2-Oxoglutarate => L-Glutamate. L-Alanine + 2-Oxoglutarate <=> Pyruvate + L-Glutamate (R00258, EC 2.6.1.2). Catalysed by alanine-synthesizing transaminase: KPNJ2_01630.
  2-Oxoglutarate => L-Glutamate. L-Aspartate + 2-Oxoglutarate <=> Oxaloacetate + L-Glutamate (R00355, EC 2.6.1.1). Catalysed by aspartate aminotransferase: KPNJ2_03556.

This pathway is Arginine biosynthesis - Klebsiella pneumoniae 30684/NJST258_2.
KEGG pathway kps00220
Class: Metabolism > Amino acid metabolism

## Modules complete in this genome
  Ornithine biosynthesis, glutamate => ornithine (M00028)
  Arginine biosynthesis, ornithine => arginine (M00844)
